gapfilled_cpd11462_c0 (C-CoMP-STC/GEM-mit1002), a genome-scale metabolic model of an organism or community that the file does not name: subsystems with one or two reactions
The model file names no subsystems; reactions are grouped by the subsystem or pathway that their identifiers have in BiGG, VMH, KEGG or MetaCyc, so a group may be only a fragment of its pathway.

Biosynthesis of siderophore group nonribosomal peptides
1. Isochorismate pyruvate-hydrolase (rxn02177_c0), EC 3.3.2.1
   H2O + Isochorismate → Pyruvate + 2,3-Dihydroxy-2,3-dihydrobenzoate  (cytosol)
   Genes: 2469 or 2468

glycerol-3-phosphate to cytochrome bo oxidase electron transfer
1. sn-glycerol 3-phosphate:ubiquinone-8 oxidoreductase (rxn08556_c0), EC 1.1.5.3, 1.1.99.5
   Glycerol-3-phosphate + Ubiquinone-8 → Glycerone-phosphate + Ubiquinol-8  (cytosol)
   Genes: 193
2. anaerobic glycerol-3-phosphate dehydrogenase (rxn08558_c0), EC 1.1.5.3, 1.1.99.5
   Glycerol-3-phosphate + 2-Demethylmenaquinone 8 → Glycerone-phosphate + 2-Demethylmenaquinol 8  (cytosol)
   Genes: 193

superpathway of (Kdo)2-lipid A biosynthesis
1. D-arabinose-5-phosphate aldose-ketose-isomerase (rxn01117_c0), EC 5.3.1.13
   D-Arabinose5-phosphate ⇌ D-Ribulose5-phosphate  (cytosol)
   Genes: 812

(aminomethyl)phosphonate degradation
1. diphosphate phosphohydrolase (rxn00001_c0), EC 3.6.1.1
   H2O + PPi → 2 Phosphate + H+  (cytosol)
   Genes: 163

Taurine and hypotaurine metabolism
1. ATP:acetate phosphotransferase (rxn00225_c0), EC 2.7.2.1, 2.7.2.15
   ATP + Acetate ⇌ ADP + Acetylphosphate  (cytosol)
   Genes: 1420
2. acetyl-CoA:phosphate acetyltransferase (rxn00173_c0), EC 2.3.1.8
   Phosphate + Acetyl-CoA ⇌ CoA + Acetylphosphate  (cytosol)
   Genes: 1421

2-deoxy-D-glucose 6-phosphate degradation
1. 2-deoxy-D-gluconate 3-dehydrogenase (rxn02842_c0), EC 1.1.1.125
   NAD + 2-Deoxy-D-gluconate ⇌ NADH + H+ + 3-Dehydro-2-deoxy-D-gluconate  (cytosol)
   Genes: 3196 or 2340

sporopollenin precursors biosynthesis
1. lauroyl-CoA hydrolase (rxn08440_c0), EC 3.1.2.2
   H2O + Lauroyl-CoA → CoA + H+ + ddca  (cytosol)
   Genes: 1938

Cyanoamino acid metabolism
1. (5-Glutamyl)-peptide:amino-acid 5-glutamyltransferase (rxn02791_c0), EC 2.3.2.2
   L-Glutamate + L-3-Cyanoalanine ⇌ H2O + gamma-Glutamyl-beta-cyanoalanine  (cytosol)
   Genes: 521 or 1529 or 2173 or 402

L-lysine biosynthesis I
1. L-Aspartate-4-semialdehyde hydro-lyase (adding pyruvate and cyclizing) (rxn01644_c0), EC 4.2.1.52
   Pyruvate + L-Aspartate4-semialdehyde → 2 H2O + H+ + Dihydrodipicolinate  (cytosol)
   Genes: 2122

glycerol degradation I
1. glycerol transport in/out via diffusion reversible (rxn05581_c0)
   Glycerol [cytosol] ⇌ Glycerol [extracellular]
   Genes: 3158

superpathway of phospholipid biosynthesis I (bacteria)
1. acyl-CoA:sn-glycerol-3-phosphate 1-O-acyltransferase (rxn10204_c0), EC 2.3.1.15
   Glycerol-3-phosphate + strcoa → CoA + 1-octadecanoyl-sn-glycerol 3-phosphate  (cytosol)
   Genes: 3918

Aminobenzoate degradation
1. Acylamide aminohydrolase (rxn03869_c0), EC 3.5.1.4
   H2O + Benzamide → NH3 + Benzoate  (cytosol)
   Genes: 3639
2. 4-Nitrophenyl phosphate phosphohydrolase (rxn02166_c0), EC 3.1.3.1, 3.1.3.2, 3.1.3.41
   H2O + 4-Nitrophenyl phosphate → Phosphate + PNP  (cytosol)
   Genes: 2338 or 2948 or 2731

1,3-propanediol biosynthesis (engineered)
1. D-glucose transport in via proton symport (rxn05573_c0)
   D-Glucose [extracellular] + H+ [extracellular] ⇌ D-Glucose [cytosol] + H+ [cytosol]
   Genes: 3049

Carbon fixation pathways in prokaryotes
1. propanoyl-CoA:NADP+ 2-oxidoreductase (rxn00668_c0), EC 1.3.1.-, 1.3.1.84
   NADPH + Acrylyl-CoA ⇌ NADP + Propionyl-CoA  (cytosol)
   Genes: 2424
2. Succinate:(acceptor) oxidoreductase (rxn00288_c0), EC 1.3.99.1
   Fumarate + FADH2 → FAD + Succinate + H+  (cytosol)
   Genes: 1866 or 1865

superoxide radicals degradation
1. Superoxide:superoxide oxidoreductase (rxn00206_c0), EC 1.15.1.1
   O2 + H2O2 → 2 H+ + 2 O2-  (cytosol)
   Genes: 2966 or 1199

Geraniol degradation
1. Geranoyl-CoA:carbon-dioxide ligase (ADP-forming) (rxn02497_c0), EC 6.4.1.5
   ATP + H2CO3 + Geranoyl-CoA → ADP + Phosphate + H+ + Isohexenyl-glutaconyl-CoA  (cytosol)
   Genes: 753
2. 3-hydroxy-3-(4-methylpent-3-en-1-yl)glutaryl-CoA acetate-lyase (7-methyl-3-oxooct-6-enoyl-CoA-forming) (rxn07879_c0), EC 4.1.3.26, 4.1.3.4
   3-Hydroxy-3-(4-methylpent-3-en-1-yl)glutaryl-CoA ⇌ Acetate + 7-Methyl-3-oxo-6-octenoyl-CoA  (cytosol)
   Genes: 1601

Aminoacyl-tRNA biosynthesis
1. L-Proline:tRNA(Pro) ligase (AMP-forming) (rxn06445_c0), EC 6.1.1.15
   ATP + L-Proline + tRNA(Pro) → PPi + AMP + 2 H+ + L-Prolyl-tRNA(Pro)  (cytosol)
   Genes: 2674

rubber biosynthesis
1. Farnesyl diphosphate:Isopentenyl diphosphate farnesyl cistransferase (rxn03843_c0), EC 2.5.1.-
   Isopentenyldiphosphate + Farnesyldiphosphate → PPi + H+ + trans,trans,cis-Geranylgeranyl diphosphate  (cytosol)
   Genes: 982

glycerol degradation V
1. Phosphoenolpyruvate:glycerone phosphotransferase (rxn00745_c0), EC 2.7.1.121
   Phosphoenolpyruvate + Glycerone ⇌ Pyruvate + Glycerone-phosphate  (cytosol)
   Genes: 803

D-Glutamine and D-glutamate metabolism
1. UDP-N-acetylmuramate:L-alanine ligase (ADP-forming) (rxn02286_c0), EC 6.3.2.8
   ATP + L-Alanine + UDP-MurNAc → ADP + Phosphate + H+ + UDP-N-acetylmuramoyl-L-alanine  (cytosol)
   Genes: 2921
2. UDP-N-acetylmuramoyl-L-alanine:D-glutamate ligase(ADP-forming) (rxn02008_c0), EC 6.3.2.9
   ATP + D-Glutamate + UDP-N-acetylmuramoyl-L-alanine → ADP + Phosphate + H+ + UDP-N-acetylmuramoyl-L-alanyl-D-glutamate  (cytosol)
   Genes: 2924

formaldehyde oxidation II (glutathione-dependent)
1. S-(hydroxymethyl)glutathione:NADP+ oxidoreductase (rxn04938_c0), EC 1.1.1.284
   NADP + S-(Hydroxymethyl)glutathione ⇌ NADPH + H+ + S-Formylglutathione  (cytosol)
   Genes: 2985

heterolactic fermentation
1. rxn11040 (rxn11040_c0), EC 1.1.1.343, 1.1.1.44
   NAD + 6-Phospho-D-gluconate → NADH + CO2 + D-Ribulose5-phosphate  (cytosol)
   Genes: 2314

ATP biosynthesis
1. F(1)-ATPase (rxn08173_c0), EC 3.6.3.14, 7.1.2.2
   ADP [cytosol] + Phosphate [cytosol] + 4 H+ [extracellular] ⇌ H2O [cytosol] + ATP [cytosol] + 3 H+ [cytosol]
   Genes: 3996 or 3997 or 3998 or (3995 and 3992 and 3999 and 3993 and 3991 and 3994)

adenosylcobalamin biosynthesis II (aerobic)
1. S-adenosyl-L-methionine:uroporphyrinogen-III C-methyltransferase (rxn05005_c0), EC 2.1.1.107
   S-Adenosyl-L-methionine + UroporphyrinogenIII ⇌ S-Adenosyl-homocysteine + H+ + Precorrin 1  (cytosol)
   Genes: 645 or 682
2. S-adenosyl-L-methionine:precorrin-1 C-methyltransferase (rxn05006_c0), EC 2.1.1.107
   S-Adenosyl-L-methionine + Precorrin 1 ⇌ S-Adenosyl-homocysteine + Precorrin 2  (cytosol)
   Genes: 645 or 682

superpathway of methylglyoxal degradation
1. D-lactate dehydrogenase (rxn08783_c0), EC 1.1.-.-, 1.1.2.4, 1.1.5.-
   D-Lactate + Ubiquinone-8 → Pyruvate + Ubiquinol-8  (cytosol)
   Genes: 3222 or 1895 or 2582

aerobic respiration I (cytochrome c)
1. dihydronicotinamide adenine dinucleotide-coenzyme Q reductase (rxn08975_c0), EC 1.6.5.2, 1.6.5.3, 1.6.5.9
   NADH + H+ + Ubiquinone-8 → NAD + Ubiquinol-8  (cytosol)
   Genes: 1625 or 3770 or 2250 or 3764
2. fumarate reductase complex (i.e. FRD, involved in anaerobic respiration, repressed in aerobic respiration) (rxn09272_c0), EC 1.3.5.1, 1.3.99.1
   Succinate + Ubiquinone-8 ⇌ Fumarate + Ubiquinol-8  (cytosol)
   Genes: (1866 and 1865) or 1868 or 1867

Biosynthesis of unsaturated fatty acids
1. Stearoyl-CoA hydrolase (rxn08444_c0), EC 3.1.2.2
   H2O + strcoa → CoA + H+ + ocdca  (cytosol)
   Genes: 1938

ophiobolin F biosynthesis
1. geranylgeranyl-diphosphate:isopentenyl-diphosphate transtransferase (rxn05287_c0), EC 2.5.1.81
   Isopentenyldiphosphate + Geranylgeranyl diphosphate → PPi + H+ + pendp  (cytosol)
   Genes: 559

enterobacterial common antigen biosynthesis
1. UDP-N-acetyl-D-glucosamine:undecaprenyl-phosphate N-acetyl-D-glucosamine phosphotransferase (rxn08040_c0), EC 2.7.8.33
   UDP-N-acetylglucosamine + Undecaprenylphosphate ⇌ UMP + Undecaprenyl diphospho N-acetyl-glucosamine  (cytosol)
   Genes: 953

phenylmercury acetate degradation
1. Hg:NADP+ oxidoreductase (rxn02021_c0), EC 1.16.1.1
   NADP + Hg ⇌ NADPH + H+ + Hg2+  (cytosol)
   Genes: 1976

long-chain fatty acid activation
1. acyl-coenzyme A ligase (rxn09449_c0), EC 6.2.1.3
   ATP + CoA + ocdca → PPi + AMP + H+ + strcoa  (cytosol)
   Genes: 2502 or 3251 or 2279 or 2454 or 744 or 2455 or 781
2. acyl-coenzyme A ligase (rxn05736_c0), EC 6.2.1.3
   ATP + CoA + Myristic acid → PPi + AMP + H+ + Myristoyl-CoA  (cytosol)
   Genes: 2502 or 3251 or 2279 or 2454 or 744 or 2455 or 781

L-valine degradation I
1. isobutyryl-CoA dehydrogenase (rxn01924_c0), EC 1.3.8.-
   FADH2 + Methacrylyl-CoA → FAD + H+ + Isobutyryl-CoA  (cytosol)
   Genes: 1899

Styrene degradation
1. AMID5 (rxn03839_c0), EC 3.5.1.4
   H2O + Acrylamide → NH3 + Acrylate  (cytosol)
   Genes: 3639

superpathway of histidine, purine, and pyrimidine biosynthesis
1. (S)-dihydroorotate:quinone oxidoreductase (rxn08335_c0), EC 1.3.3.1, 1.3.5.2
   S-Dihydroorotate + Ubiquinone-8 → Orotate + Ubiquinol-8  (cytosol)
   Genes: 1954

9-decynoate biosynthesis
1. acyl-[acyl-carrier-protein] synthetase  (n-C10:0) (rxn08021_c0), EC 6.2.1.20
   ATP + Decanoate + ACP → PPi + AMP + H+ + Decanoyl-ACP  (cytosol)
   Genes: 1665

sedoheptulose bisphosphate bypass
1. ATP:Sedoheptulose 7-phosphate 1-phosphotransferase (rxn01343_c0), EC 2.7.1.11
   ATP + Sedoheptulose7-phosphate → ADP + H+ + Sedoheptulose 1,7-bisphosphate  (cytosol)
   Genes: 1912

pentose phosphate pathway (oxidative branch) I
1. D-glucose-6-phosphate:NADP+ 1-oxidoreductase (rxn00604_c0), EC 1.1.1.363, 1.1.1.49
   NADP + D-glucose-6-phosphate ⇌ NADPH + H+ + 6-phospho-D-glucono-1-5-lactone  (cytosol)
   Genes: 2324

beta-alanine biosynthesis II
1. Propanoate:CoA ligase (AMP-forming) (rxn00674_c0), EC 6.2.1.1, 6.2.1.17
   ATP + CoA + Propionate → PPi + AMP + H+ + Propionyl-CoA  (cytosol)
   Genes: 1410

superpathway of fucose and rhamnose degradation
1. RXN0-5306 (rxn26307_c0), EC 5.1.3.-, 5.1.3.32
   alpha-L-Rhamnose ⇌ beta-L-Rhamnose  (cytosol)
   Genes: 3202

thiamine diphosphate biosynthesis I (E. coli)
1. thiamin phosphate synthase (rxn23043_c0), EC 2.5.1.3
   2 H+ + 4-Amino-2-methyl-5-diphosphomethylpyrimidine + (2R,5Z)-4-methyl-5-[2-(phosphonatooxy)ethylidene]-2,5-dihydro-1,3-thiazole-2-carboxylate → CO2 + PPi + Thiamine phosphate  (cytosol)
   Genes: 91

thiazole biosynthesis II (aerobic bacteria)
1. ATP:[ThiS] adenylyltransferase (rxn25839_c0), EC 2.7.7.73, 2.7.7.M15
   PPi + Adenylated-ThiS-Proteins → ATP + C-terminal Gly-Gly residue  (cytosol)
   Genes: 90
2. thiazole synthase (rxn27289_c0), EC 2.8.1.10
   2 H2O + H+ + (2R,5Z)-4-methyl-5-[2-(phosphonatooxy)ethylidene]-2,5-dihydro-1,3-thiazole-2-carboxylate + C-terminal Gly-Gly residue → 1-deoxy-D-xylulose5-phosphate + Iminoglycine + C-terminal Gly-NH-CH(2)-C(O)SH residue  (cytosol)
   Genes: 88

bis(guanylyl molybdenum cofactor) biosynthesis
1. rxn41683_c0
   H+ + Molybdopterin + Mo-molybdopterin ⇌ H2O + bis(molybdenum cofactor)  (cytosol)
   Genes: 1642
2. rxn44539_c0, EC 2.7.7.77
   2 GTP + bis(molybdenum cofactor) ⇌ 2 PPi + bis(guanylyl molybdopterin) cofactor  (cytosol)
   Genes: 1642

cytidylyl molybdenum cofactor biosynthesis
1. molybdenum cofactor cytidylyltransferase (rxn26361_c0), EC 2.7.7.76
   CTP + Mo-molybdopterin ⇌ PPi + MCD  (cytosol)
   Genes: 2149

prenylated FMNH2 biosynthesis
1. rxn46694_c0, EC 2.5.1.129
   FMNH2 + DMAP ⇌ Phosphate + 3,3,4,5-tetramethyl-7-[(2S,3S,4R)-2,3,4-trihydroxy-5-(phosphonatooxy)pentyl]-2,3-dihydro-1H,7H-naphtho[1,8-fg]pteridine-9,11(8H,10H)-dione  (cytosol)
   Genes: 160

biotin biosynthesis II
1. L-lysine:8-amino-7-oxononanoate aminotransferase (rxn40439_c0), EC 2.6.1.105
   L-Lysine + 8-Amino-7-oxononanoate ⇌ 7-8-Diaminononanoate + Allysine  (cytosol)
   Genes: 1334

thiazole biosynthesis I (facultative anaerobic bacteria)
1. rxn42709_c0, EC 4.1.99.19
   NADPH + S-Adenosyl-L-methionine + L-Tyrosine ⇌ NADP + L-Methionine + p-Cresol + 5'-Deoxyadenosine + Iminoglycine  (cytosol)
   Genes: 87

guanylyl molybdenum cofactor biosynthesis
1. MobA (rxn26021_c0), EC 2.7.7.77
   GTP + Mo-molybdopterin ⇌ PPi + MGD  (cytosol)
   Genes: 1642

pyruvate fermentation to acetate and lactate I
1. pyruvate:NAD+ 2-oxidoreductase (CoA-acetylating) (rxn00154_c0), EC 1.2.1.-, 1.2.1.M10, 1.2.4.1
   NAD + CoA + Pyruvate → NADH + CO2 + Acetyl-CoA  (cytosol)
   Genes: 2898 or 2899 or 2900

methylerythritol phosphate pathway I
1. rxn43581_c0, EC 1.17.7.3
   H2O + 1-Hydroxy-2-methyl-2-butenyl 4-diphosphate + Oxidized-flavodoxins ⇌ 2 H+ + 2-C-methyl-D-erythritol2-4-cyclodiphosphate + Reduced-flavodoxins  (cytosol)
   Genes: 2690

lipoate biosynthesis and incorporation III (Bacillus)
1. octanoyl:GcvH transferase (rxn23336_c0), EC 2.3.1.181
   Octanoyl-ACP + Gcv-H ⇌ H+ + ACP + N(6)-octanoyl-L-lysine residue  (cytosol)
   Genes: 1769

glycogen degradation I
1. maltodextrin phosphorylase (rxn26127_c0), EC 2.4.1.1
   Phosphate + Maltotetraose → Glucose-1-phosphate + Amylotriose  (cytosol)
   Genes: 1473

L-lysine degradation VII
1. RXN-8243 (rxn24718_c0)
   H2O2 + 2-Oxo-6-aminocaproate → H2O + CO2 + 5-Aminopentanoate  (cytosol)

Tropane, piperidine and pyridine alkaloid biosynthesis
1. L-Lysine:NAD+ 6-oxidoreductase (deaminating) (rxn00309_c0), EC 1.4.1.18
   H2O + NAD + L-Lysine ⇌ NADH + NH3 + H+ + Allysine  (cytosol)

L-histidine degradation II
1. N-formimidoyl-L-glutamate iminohydrolase (rxn19728_c0), EC 3.5.3.13
   H2O + N-Formimino-L-glutamate ⇌ NH3 + N-formyl-L-glutamate  (cytosol)
2. beta-citryl-L-glutamate hydrolase (rxn20235_c0), EC 3.5.1.68
   H2O + N-formyl-L-glutamate ⇌ L-Glutamate + Formate  (cytosol)

Toluene degradation
1. Benzaldehyde:NAD+ oxidoreductase (rxn01032_c0), EC 1.2.1.28, 1.2.1.29
   H2O + NAD + Benzaldehyde ⇌ NADH + 2 H+ + Benzoate  (cytosol)

pyrimidine deoxyribonucleosides degradation
1. thymidine-orthophosphate deoxyribosyltransferase (rxn27328_c0), EC 2.4.2.4
   Phosphate + Thymidine ⇌ Thymine + deoxyribose 1-phosphate  (cytosol)

catechol degradation to beta-ketoadipate
1. 5-oxo-2,5-dihydrofuran-2-acetate delta3-delat2-isomerase (rxn02971_c0), EC 5.3.3.4
   Muconolactone ⇌ 3-oxoadipate-enol-lactone  (cytosol)
2. 2,5-Dihydro-5-oxofuran-2-acetate lyase (decyclizing) (rxn02782_c0), EC 5.5.1.1
   Muconolactone ⇌ H+ + cis,cis-Muconate  (cytosol)

superpathway of L-arginine, putrescine, and 4-aminobutanoate degradation
1. gamma glutamyl putrescine oxidase (rxn08603_c0)
   H2O + O2 + gamma-glutamyl-putrescine ⇌ NH3 + H2O2 + gamma-glutamyl-gamma-butyraldehyde  (cytosol)

alginate degradation
1. 2-Dehydro-3-deoxy-D-gluconate:NADP+ 6-oxidoreductase (rxn01125_c0), EC 1.1.1.126
   NADP + 2-keto-3-deoxygluconate ⇌ NADPH + H+ + (4S,5S)-4,5-Dihydroxy-2,6-dioxohexanoate  (cytosol)

pyruvate fermentation to propanoate I
1. Propanoyl-CoA: succinate CoA-transferase (rxn09174_c0), EC 2.8.3.-
   Succinate + Propionyl-CoA ⇌ Succinyl-CoA + Propionate  (cytosol)

superpathway of pentose and pentitol degradation
1. xylono-1,4-lactonase (rxn27447_c0), EC 3.1.1.68
   H2O + D-Xylono-1,4-lactone ⇌ H+ + (2R,3S,4R)-2,3,4,5-tetrahydroxypentanoate  (cytosol)

mixed acid fermentation
1. phosphate:oxaloacetate carboxy-lyase (phosphorylating) (rxn20508_c0), EC 4.1.1.31
   Phosphate + Oxaloacetate → Phosphoenolpyruvate + H2CO3  (cytosol)